Glycine, serine and threonine metabolism in Lactobacillus crispatus
Subsystem of Lactobacillus crispatus strain VMC1 (Tjmoutinho/Lactobacillus), a genome-scale metabolic model of Lactobacillus crispatus. It holds 14 reactions and 13 genes.
The model file names no subsystems; reactions are grouped by the subsystem or pathway that their identifiers have in BiGG, VMH, KEGG or MetaCyc, so a group may be only a fragment of its pathway.

- ATP + L-Aspartate ⇌ ADP + 4-Phospho-L-aspartate in the cytosol. ATP:L-aspartate 4-phosphotransferase (EC 2.7.2.4), encoded by 47770__SBML_DOTSBML_DOT__peg.1989 or 47770__SBML_DOTSBML_DOT__peg.636.
- NADPH + H+ + 4-Phospho-L-aspartate → NADP + Phosphate + L-Aspartate4-semialdehyde in the cytosol. L-Aspartate-4-semialdehyde:NADP+ oxidoreductase (phosphorylating) (EC 1.2.1.11), encoded by 47770__SBML_DOTSBML_DOT__peg.1982 or 47770__SBML_DOTSBML_DOT__peg.1982.
- NAD + L-Homoserine ⇌ NADH + H+ + L-Aspartate4-semialdehyde in the cytosol. L-Homoserine:NAD+ oxidoreductase (EC 1.1.1.3), encoded by 47770__SBML_DOTSBML_DOT__peg.638 or 47770__SBML_DOTSBML_DOT__peg.638.
- NADP + L-Homoserine ⇌ NADPH + H+ + L-Aspartate4-semialdehyde in the cytosol. L-Homoserine:NADP+ oxidoreductase (EC 1.1.1.3), encoded by 47770__SBML_DOTSBML_DOT__peg.638 or 47770__SBML_DOTSBML_DOT__peg.638.
- ATP + Glycerate ⇌ ADP + H+ + 3-Phosphoglycerate in the cytosol. ATP:(R)-glycerate 3-phosphotransferase (EC 2.7.1.31), encoded by 47770__SBML_DOTSBML_DOT__peg.1696 or 47770__SBML_DOTSBML_DOT__peg.1793.
- H2O + Glycine + 5-10-Methylenetetrahydrofolate ⇌ L-Serine + Tetrahydrofolate in the cytosol. 5,10-Methylenetetrahydrofolate:glycine hydroxymethyltransferase (EC 2.1.2.1), encoded by 47770__SBML_DOTSBML_DOT__peg.2141.
- NADP + Glycerate ⇌ NADPH + H+ + Hydroxypyruvate in the cytosol. D-Glycerate:NADP+ 2-oxidoreductase (EC 1.1.1.79, 1.1.1.81), encoded by 47770__SBML_DOTSBML_DOT__peg.574 or 47770__SBML_DOTSBML_DOT__peg.574.
- NAD + Glycerate ⇌ NADH + H+ + Hydroxypyruvate in the cytosol. D-Glycerate:NAD+ 2-oxidoreductase (EC 1.1.1.26, 1.1.1.29, 1.1.1.81), encoded by 47770__SBML_DOTSBML_DOT__peg.574 or 47770__SBML_DOTSBML_DOT__peg.574 or 47770__SBML_DOTSBML_DOT__peg.574.
- ATP + L-Homoserine ⇌ ADP + H+ + O-Phospho-L-homoserine in the cytosol. ATP:L-homoserine O-phosphotransferase (EC 2.7.1.39), encoded by 47770__SBML_DOTSBML_DOT__peg.639.
- H2O + O-Phospho-L-homoserine → Phosphate + L-Threonine in the cytosol. O-phospho-L-homoserine phosphate-lyase (adding water;L-threonine-forming) (EC 4.2.3.1, 4.2.99.2), encoded by 47770__SBML_DOTSBML_DOT__peg.637.
- NADP + Choline ⇌ NADPH + H+ + Betaine aldehyde in the cytosol. rxn12191 (EC 1.1.1.-, 1.1.1.1), encoded by 47770__SBML_DOTSBML_DOT__peg.2028 or 47770__SBML_DOTSBML_DOT__peg.2029 or 47770__SBML_DOTSBML_DOT__peg.825.
- NAD + Choline ⇌ NADH + H+ + Betaine aldehyde in the cytosol. choline dehydrogenase (EC 1.1.1.1), encoded by 47770__SBML_DOTSBML_DOT__peg.2028 or 47770__SBML_DOTSBML_DOT__peg.2029 or 47770__SBML_DOTSBML_DOT__peg.825.
- NAD + 1-Aminopropan-2-ol → NADH + H+ + Aminoacetone in the cytosol. (R)-1-Aminopropan-2-ol:NAD+ oxidoreductase (EC 1.1.1.75), no gene assigned.
- H2O + O2 + Aminoacetone → NH3 + H2O2 + 2-Oxopropanal in the cytosol. Aminoacetone:oxygen oxidoreductase(deaminating)(flavin-containing) (EC 1.4.3.21, 1.4.3.4), no gene assigned.